glyphosate degradation III in Bilophila wadsworthia ATCC 49260
Subsystem of Generated by homology with MetaCyc database (JunGeng/Microbiota-D3), a genome-scale metabolic model of Bilophila wadsworthia ATCC 49260. It holds 3 reactions and 3 genes.

- ATP + alpha-D-ribose 1,5-bisphosphate -> ADP + 5-phospho-alpha-D-ribose 1-diphosphate in the system. ribose 1,5-bisphosphate phosphokinase (EC 2.7.4.23), encoded by WP_029436640.1. Rhea 20109; KEGG R06836.
- ATP + glyphosate -> adenine + alpha-D-ribose-1-[N-(phosphonomethyl)glycine] 5-triphosphate in the system. alpha-D-ribose-1-[N-(phosphonomethyl)glycine]-5-triphosphate synthase (EC 2.7.8.37), encoded by WP_029436637.1. PMID 22089136.
- alpha-D-ribose-1-[N-(phosphonomethyl)glycine] 5-triphosphate + H2O -> alpha-D-ribose-1-[N-(phosphonomethyl)glycine] 5-phosphate + diphosphate + H+ in the system. alpha-D-ribose-1-[N-(phosphonomethyl)glycine]-5-triphosphate diphosphatase (EC 3.6.1.63), encoded by WP_029436639.1. PMID 22089136.

Genes: WP_029436640.1, WP_029436639.1, WP_029436637.1